# Cardiolipin Biosynthesis CL(18:0/18:0/18:1(9Z)/18:0) (SMP0078239, PW079255)

Organism: Bos taurus
Category: Metabolic

## Description
Cardiolipin (CL) is an important component of the inner mitochondrial membrane where it constitutes about 20% of the total lipid composition. It is essential for the optimal function of numerous enzymes that are involved in mitochondrial energy metabolism. (Wikipedia) Cardiolipin biosynthesis occurs mainly in the mitochondria, but there also exists an alternative synthesis route for CDP-diacylglycerol that takes place in the endoplasmic reticulum. This second route may supplement this pathway. All membrane-localized enzymes are coloured dark green in the image. First, dihydroxyacetone phosphate (or glycerone phosphate) from glycolysis is used by the cytosolic enzyme glycerol-3-phosphate dehydrogenase [NAD(+)] to synthesize sn-glycerol 3-phosphate. Second, the mitochondrial outer membrane enzyme glycerol-3-phosphate acyltransferase esterifies an acyl-group to the sn-1 position of sn-glycerol 3-phosphate to form 1-acyl-sn-glycerol 3-phosphate (lysophosphatidic acid or LPA). Third, the enzyme 1-acyl-sn-glycerol-3-phosphate acyltransferase converts LPA into phosphatidic acid (PA or 1,2-diacyl-sn-glycerol 3-phosphate) by esterifying an acyl-group to the sn-2 position of the glycerol backbone. PA is then transferred to the inner mitochondrial membrane to continue cardiolipin synthesis. Fourth, magnesium-dependent phosphatidate cytidylyltransferase catalyzes the conversion of PA into CDP-diacylglycerol. Fifth, CDP-diacylglycerol--glycerol-3-phosphate 3-phosphatidyltransferase synthesizes phosphatidylglycerophosphate (PGP). Sixth, phosphatidylglycerophosphatase and protein-tyrosine phosphatase dephosphorylates PGP to form phosphatidylglycerol (PG). Last, cardiolipin synthase catalyzes the synthesis of cardiolipin by transferring a phosphatidyl group from a second CDP-diacylglycerol to PG. It requires a divalent metal cation cofactor.

## Proteins
Glycerol-3-phosphate dehydrogenase [NAD(+)], cytoplasmic (GPD1, Q5EA88); Phosphatidate cytidylyltransferase 2 (CDS2, A0JNC1); Dihydroxyacetone phosphate acyltransferase (GNPAT, A4IF87); CDP-diacylglycerol--glycerol-3-phosphate 3-phosphatidyltransferase, mitochondrial (PGS1, Q2KJ28); CRLS1 protein (CRLS1, A5PJS7); Protein tyrosine phosphatase, mitochondrial 1 (PTPMT1, Q2NKZ7); 1-acyl-sn-glycerol-3-phosphate acyltransferase delta (AGPAT4, Q5E9R2)

## Metabolites
CDP-DG(18:0/18:0); CDP-DG(18:1(9Z)/18:0); CL(18:0/18:0/18:1(9Z)/18:0); Coenzyme A; Cytidine monophosphate; Cytidine triphosphate; Dihydroxyacetone phosphate; Glycerol 3-phosphate; Hydrogen Ion; LPA(18:0/0:0); NAD; NADH; PA(18:0/18:0); PG(18:0/18:0); PGP(18:0/18:0); Phosphate; Pyrophosphate; Stearoyl-CoA; Water

## Reactions and transport
1. NADH + Dihydroxyacetone phosphate + Hydrogen Ion => NAD + Glycerol 3-phosphate; enzyme: Glycerol-3-phosphate dehydrogenase [NAD(+)], cytoplasmic (GPD1)
2. Stearoyl-CoA + Glycerol 3-phosphate => Coenzyme A + LPA(18:0/0:0); enzyme: Dihydroxyacetone phosphate acyltransferase (GNPAT)
3. Stearoyl-CoA + LPA(18:0/0:0) => Coenzyme A + PA(18:0/18:0); enzyme: 1-acyl-sn-glycerol-3-phosphate acyltransferase delta (AGPAT4)
4. Transport: PA(18:0/18:0) [Mitochondrial Outer Membrane] => PA(18:0/18:0) [Mitochondrial Inner Membrane]
5. Cytidine triphosphate + PA(18:0/18:0) => Pyrophosphate + CDP-DG(18:0/18:0); enzyme: Phosphatidate cytidylyltransferase 2 (CDS2); EC 2.7.7.41
6. CDP-DG(18:0/18:0) + Glycerol 3-phosphate => Cytidine monophosphate + PGP(18:0/18:0); enzyme: CDP-diacylglycerol--glycerol-3-phosphate 3-phosphatidyltransferase, mitochondrial (PGS1); EC 2.7.8.5
7. Water + PGP(18:0/18:0) => PG(18:0/18:0) + Phosphate; enzyme: Protein tyrosine phosphatase, mitochondrial 1 (PTPMT1)
8. CDP-DG(18:1(9Z)/18:0) + PG(18:0/18:0) => Cytidine monophosphate + CL(18:0/18:0/18:1(9Z)/18:0); enzyme: CRLS1 protein (CRLS1)

## Linked pathways
Glycolysis via Dihydroxyacetone phosphate